Cardiolipin Biosynthesis CL(18:2(9Z,12Z)/22:5(4Z,7Z,10Z,13Z,16Z)/18:0/16:0) (SMP0218538)

Organism: Homo sapiens
Category: Metabolite Pathway / Metabolic

Description:
Cardiolipin (CL) is an important component of the inner mitochondrial membrane where it constitutes about 20% of the total lipid composition. It is essential for the optimal function of numerous enzymes that are involved in mitochondrial energy metabolism (Wikipedia). Cardiolipin biosynthesis occurs mainly in the mitochondria, but there also exists an alternative synthesis route for CDP-diacylglycerol that takes place in the endoplasmic reticulum. This second route may supplement this pathway. All membrane-localized enzymes are coloured dark green in the image. First, dihydroxyacetone phosphate (or glycerone phosphate) from glycolysis is used by the cytosolic enzyme glycerol-3-phosphate dehydrogenase [NAD(+)] to synthesize sn-glycerol 3-phosphate. Second, the mitochondrial outer membrane enzyme glycerol-3-phosphate acyltransferase esterifies an acyl-group to the sn-1 position of sn-glycerol 3-phosphate to form 1-acyl-sn-glycerol 3-phosphate (lysophosphatidic acid or LPA). Third, the enzyme 1-acyl-sn-glycerol-3-phosphate acyltransferase converts LPA into phosphatidic acid (PA or 1,2-diacyl-sn-glycerol 3-phosphate) by esterifying an acyl-group to the sn-2 position of the glycerol backbone. PA is then transferred to the inner mitochondrial membrane to continue cardiolipin synthesis. Fourth, magnesium-dependent phosphatidate cytidylyltransferase catalyzes the conversion of PA into CDP-diacylglycerol. Fifth, CDP-diacylglycerol--glycerol-3-phosphate 3-phosphatidyltransferase synthesizes phosphatidylglycerophosphate (PGP). Sixth, phosphatidylglycerophosphatase and protein-tyrosine phosphatase dephosphorylates PGP to form phosphatidylglycerol (PG). Last, cardiolipin synthase catalyzes the synthesis of cardiolipin by transferring a phosphatidyl group from a second CDP-diacylglycerol to PG. It requires a divalent metal cation cofactor.

References:
PMID 16678169, PMID 21173190, PMID 22409430, PMID 18238778, PMID 16460752, PMID 24549054, PMID 7772607, PMID 14702039, PMID 17974005